A KEGG organism pathway
Organism: Bifidobacterium breve DSM 20213 = JCM 1192 (Prokaryotes > Bacteria > Actinomycetota > Bifidobacterium)
Projected from a reference pathway through KEGG orthologs, so not all of it need apply to this organism.

Reactions:
  L-Glutamate => gamma-L-Glutamyl-L-cysteine. ATP + L-Glutamate + L-Cysteine <=> ADP + Orthophosphate + gamma-L-Glutamyl-L-cysteine (R00894, EC 6.3.2.2). Catalysed by glutamate---cysteine ligase: BBBR_1481.
  Cys-Gly => Glycine + L-Cysteine. Cys-Gly + H2O <=> L-Cysteine + Glycine (R00899, EC 3.4.11.2). Catalysed by aminopeptidase N: BBBR_0434.
  R-S-Cysteinylglycine => S-Substituted L-cysteine + Glycine. R-S-Cysteinylglycine + H2O <=> S-Substituted L-cysteine + Glycine (R04951, EC 3.4.11.2). Catalysed by aminopeptidase N: BBBR_0434.
  NADP+ => NADPH. Isocitrate + NADP+ <=> 2-Oxoglutarate + CO2 + NADPH + H+ (R00267, EC 1.1.1.42). Catalysed by isocitrate dehydrogenase: BBBR_1063.
  NADP+ => NADPH. 6-Phospho-D-gluconate + NADP+ <=> D-Ribulose 5-phosphate + CO2 + NADPH + H+ (R01528, EC 1.1.1.44). Catalysed by 6-phosphogluconate dehydrogenase: BBBR_0185.
  NADP+ => NADPH. beta-D-Glucose 6-phosphate + NADP+ <=> D-Glucono-1,5-lactone 6-phosphate + NADPH + H+ (R02736, EC 1.1.1.363, 1.1.1.49). Catalysed by glucose-6-phosphate 1-dehydrogenase: BBBR_0188.

This pathway is Glutathione metabolism - Bifidobacterium breve DSM 20213 = JCM 1192.
KEGG pathway bbrd00480
Class: Metabolism > Metabolism of other amino acids
